AGORA2 Enterococcus faecium UAA1023: Exchange/demand reaction
Organism: Enterococcus faecium UAA1023
163 reactions and 114 genes.

1. Demand for ATP, Cytosolic
   ATP + Water → ADP + proton + hydrogenphosphate  (cytosol)

2. DNA replication
   → DNA replication  (cytosol)
   Genes: U9U_RS10625 and U9U_RS15235 and U9U_RS03825 and U9U_RS10650 and U9U_RS16910 and U9U_RS17650 and U9U_RS15485 and U9U_RS17580 and (U9U_RS09055 or U9U_RS09050 or U9U_RS03840) and U9U_RS03810 and U9U_RS17455 and U9U_RS17410 and U9U_RS15240 and U9U_RS04425 and unknown gene and U9U_RS03815 and (U9U_RS11830 or U9U_RS14895) and U9U_RS17685 and U9U_RS17405 and U9U_RS07135 and U9U_RS03830 and U9U_RS17645 and unknown gene

3. Protein biosynthesis
   → Protein biosynthesis  (cytosol)
   Genes: U9U_RS04255 and U9U_RS06025 and U9U_RS15245 and U9U_RS05390 and U9U_RS16735 and U9U_RS13985 and U9U_RS07250 and U9U_RS04175 and U9U_RS04270 and U9U_RS03835 and U9U_RS04320 and U9U_RS16740 and U9U_RS06715 and U9U_RS04280 and U9U_RS03845 and U9U_RS07145 and U9U_RS04235 and U9U_RS15250 and U9U_RS04250 and (U9U_RS14700 or U9U_RS06075) and U9U_RS11790 and U9U_RS04560 and U9U_RS16465 and U9U_RS05015 and U9U_RS06970 and U9U_RS15255 and U9U_RS04230 and U9U_RS10565 and U9U_RS07275 and U9U_RS11855 and U9U_RS14825 and U9U_RS16730 and U9U_RS10785 and U9U_RS04245 and U9U_RS06245 and (U9U_RS04805 or U9U_RS04265) and U9U_RS04275 and U9U_RS03735 and U9U_RS14170 and U9U_RS04210 and U9U_RS04315 and U9U_RS04295 and U9U_RS06035 and U9U_RS04325 and U9U_RS06720 and U9U_RS05020 and U9U_RS04205 and U9U_RS06960 and U9U_RS09985 and U9U_RS04215 and U9U_RS04365 and U9U_RS03805 and U9U_RS04335 and U9U_RS04240 and U9U_RS04180 and U9U_RS04285 and U9U_RS04695 and U9U_RS14145 and U9U_RS13740 and U9U_RS06030 and U9U_RS11245 and U9U_RS04200 and U9U_RS13790 and U9U_RS04290 and U9U_RS10450 and U9U_RS04220 and U9U_RS13785 and U9U_RS03855 and U9U_RS04225 and U9U_RS04195 and U9U_RS14850 and U9U_RS06250 and U9U_RS10775 and U9U_RS04260 and U9U_RS16905 and U9U_RS07420 and unknown gene

4. RNA transcription
   → RNA transcription  (cytosol)
   Genes: unknown gene and U9U_RS03800 and U9U_RS14165 and U9U_RS05860 and U9U_RS14905 and unknown gene and U9U_RS04420 and U9U_RS17680 and U9U_RS04330 and U9U_RS17550 and U9U_RS06630 and (U9U_RS06625 or U9U_RS07745) and U9U_RS05865

Boundary reactions, cytosol, leaves the system: 2-(Hydroxymethyl)phenol; 4-Hydroxy-benzyl alcohol; 5-deoxyribose; Hydroquinone; Sodium; teichuronic acid (GlcA + GalNac, 45 repeating unit).

Boundary reactions, cytosol, both ways: 4,5-dihydroxy-2,3-pentanedione; Produced biomass; Peptidoglycan polymer (n-1 subunits).

Boundary reactions, extracellular space, both ways: 1,2-Diacyl-sn-glycerol (dioctadecanoyl, n-C18:0); 1,5-Diaminopentane; 2-Oxobutanoate; L-dopa; 4-Aminobutanoate; 4-Amino-5-hydroxymethyl-2-methylpyrimidine; 7-Aminoclonazepam; chenodeoxycholate; Acetate; Acetaldehyde; N-acetyl-D-glucosamine; (R)-Acetoin; Adenosine; Adenosylcobalamin; D-alanine; L-alanine; L-alanyl-L-aspartate; L-alanyl-L-glutamine; L-alanyl-L-glutamate; L-alanylglycine; L-alanyl-L-histidine; L-alanyl-L-leucine; L-alanyl-L-threonine; 7-Amino Nitrozepam; L-arabinose; Arabinotriose; Arbutin; L-arginine; Arsenobetaine; Biotin; calcium(2+); Cadmium; cellobiose; L-cysteinylglycine; Chloramphenicol; Choline; Cholate; Choline sulfate; Chloride; Carbon dioxide; Co2+; L-Carnitine; crotonobetaine; Cu2+; Clonazepam; Gemcitabine; 2,2-Difluorodeoxyuridine; glycochenodeoxycholate; 1,4-Dihydroxy-2-naphthoate; Dopamine; 2-deoxy-D-ribose; Ethanol; Fe2+; Fe3+; Ferrichrome; Folate; Formate; D-Fructose; D-Galactose; galactitol; D-Glucosamine; gamma-butyrobetaine; glycocholate; D-glucose; L-glutamine; L-glutamate; Glycine; Glycyl-L-asparagine; Glycyl-L-aspartate; glycine betaine; Glycerol; Gly-Cys; Glycyl-L-glutamine; Glycyl-L-glutamate; Glycylleucine; Glycyl-L-methionine; Glycylphenylalanine; Glycylproline; Glycyl-L-tyrosine; proton; Water; Hg2+; L-histidine; Hypoxanthine; L-isoleucine; potassium; Kestose (2 fru, 1 glc inulin-type fructo-oligosaccharide); Kestopentaose (4 fru, 1 glc inulin-type fructo-oligosaccharide); Kestotetraose (3 fru, 1 glc inulin-type fructo-oligosaccharide); D-lactate; L-lactate; Lactulose; Lactose; L-leucine; L-lysine; Maltose; Maltohexaose; maltotriose; D-Mannose; mannotriose (beta-1,4); D-Methionine; L-methionine; L-methionyl-L-alanine; L-methionine-R-sulfoxide; L-Methionine Sulfoxide; magnesium; Mn2+; D-Mannitol; Menaquinone 7; Menaquinone 8; Sodium; Nicotinate; Nitrosochloramphenicol; Ammonium; Nitrite; Nitrazepam, Benzalin, Neozepam; O2; Ornithine; Lead; Protoheme; hydrogenphosphate; (R)-Pantothenate; L-proline; Putrescine; Ubiquinone-8; D-ribose; Riboflavin; Salicin; D-glucitol; D-serine; L-serine; Siroheme; sulfate; Spermidine; Succinate; Sucrose; Taurine; taurocholate; taurochenodeoxycholate; Thiamin; L-threonine; Trehalose; L-tryptophan; Tyramine; L-tyrosine; uracil; L-valine; Xanthine; aldehydo-D-xylose; Zinc.

Genes: U9U_RS10625, U9U_RS15235, U9U_RS03825, U9U_RS10650, U9U_RS16910, U9U_RS17650, U9U_RS15485, U9U_RS17580, U9U_RS09055, U9U_RS09050, U9U_RS03840, U9U_RS03810, U9U_RS17455, U9U_RS17410, U9U_RS15240, U9U_RS04425, U9U_RS03815, U9U_RS11830, U9U_RS14895, U9U_RS17685, U9U_RS17405, U9U_RS07135, U9U_RS03830, U9U_RS17645, U9U_RS04255, U9U_RS06025, U9U_RS15245, U9U_RS05390, U9U_RS16735, U9U_RS13985, U9U_RS07250, U9U_RS04175, U9U_RS04270, U9U_RS03835, U9U_RS04320, U9U_RS16740, U9U_RS06715, U9U_RS04280, U9U_RS03845, U9U_RS07145, U9U_RS04235, U9U_RS15250, U9U_RS04250, U9U_RS14700, U9U_RS06075, U9U_RS11790, U9U_RS04560, U9U_RS16465, U9U_RS05015, U9U_RS06970, U9U_RS15255, U9U_RS04230, U9U_RS10565, U9U_RS07275, U9U_RS11855, U9U_RS14825, U9U_RS16730, U9U_RS10785, U9U_RS04245, U9U_RS06245, U9U_RS04805, U9U_RS04265, U9U_RS04275, U9U_RS03735, U9U_RS14170, U9U_RS04210, U9U_RS04315, U9U_RS04295, U9U_RS06035, U9U_RS04325, U9U_RS06720, U9U_RS05020, U9U_RS04205, U9U_RS06960, U9U_RS09985, U9U_RS04215, U9U_RS04365, U9U_RS03805, U9U_RS04335, U9U_RS04240, U9U_RS04180, U9U_RS04285, U9U_RS04695, U9U_RS14145, U9U_RS13740, U9U_RS06030, U9U_RS11245, U9U_RS04200, U9U_RS13790, U9U_RS04290, U9U_RS10450, U9U_RS04220, U9U_RS13785, U9U_RS03855, U9U_RS04225, U9U_RS04195, U9U_RS14850, U9U_RS06250, U9U_RS10775, U9U_RS04260, U9U_RS16905, U9U_RS07420, U9U_RS03800, U9U_RS14165, U9U_RS05860, U9U_RS14905, U9U_RS04420, U9U_RS17680, U9U_RS04330, U9U_RS17550, U9U_RS06630, U9U_RS06625, U9U_RS07745, U9U_RS05865